Model Exported from COBRA Toolbox (emilpaulitz/PCM): MetaCyc:sucrose biosynthesis II
Organism: Arabidopsis thaliana
4 reactions and 13 genes.

1. alpha-D-Glucose 6-phosphate ketol-isomerase, EC 5.3.1.9
   alpha-D-Glucose 6-phosphate ⇌ D-Fructose 6-phosphate  (chloroplast)
   Genes: LOC103722295
   Rhea 11816, 11817; KEGG R02740; MetaNetX MNXR197739

2. UDP-glucose:D-fructose-6-phosphate 2-alpha-D-glucosyltransferase, EC 2.4.1.14
   UDP-Glucose + D-Fructose 6-phosphate → Uridine diphosphate + H+, proton + Sucrose 6'-phosphate  (chloroplast)
   Genes: Potri.018G124700 or Potri.018G025100 or Potri.006G064300 or Potri.017G057800 or Potri.013G095500 or Potri.001G317600
   Rhea 22172, 22173; KEGG R00766; MetaNetX MNXR152236
   Note: Evidence and GPR from Uniprot or BRENDA

3. sucrose-6F-phosphate phosphohydrolase, EC 3.1.3.24
   H2O, water + Sucrose 6'-phosphate → Orthophosphate + 2 H+, proton + Sucrose  (chloroplast)
   Genes: Potri.006G199800 or Potri.008G013300 or Potri.016G066100
   Rhea 19289, 19290; KEGG R00805; MetaNetX MNXR146446
   Note: Evidence and GPR from Uniprot or BRENDA

4. Phosphoglucomutase, EC 5.4.2.2
   beta-D-glucose 6-phosphate ⇌ Glucose 1-phosphate  (chloroplast)
   Genes: lcl_NC_052399.1_prot_XP_008775517.2_1246 or lcl_NC_052399.1_prot_XP_008775523.1_1245 or lcl_NC_052400.1_prot_XP_038986088.1_1265
   KEGG R08639; MetaNetX MNXR145962

Genes: LOC103722295, lcl_NC_052399.1_prot_XP_008775517.2_1246, lcl_NC_052399.1_prot_XP_008775523.1_1245, lcl_NC_052400.1_prot_XP_038986088.1_1265, Potri.006G199800, Potri.008G013300, Potri.016G066100, Potri.018G124700, Potri.018G025100, Potri.006G064300, Potri.017G057800, Potri.013G095500, Potri.001G317600